One subsystem of Lactobacillus plantarum strain FlyG2.1.8 (Tjmoutinho/Lactobacillus), a genome-scale metabolic model of Lactiplantibacillus plantarum: 8 reactions and 7 genes.
The model file names no subsystems; reactions are grouped by the subsystem or pathway that their identifiers have in BiGG, VMH, KEGG or MetaCyc, so a group may be only a fragment of its pathway.

1. D-ribulose 5-phosphate formate-lyase (L-3,4-dihydroxybutan-2-one 4-phosphate-forming), EC 4.1.99.12
   D-Ribulose5-phosphate => Formate + H+ + 3-4-dihydroxy-2-butanone4-phosphate  (cytosol)
   Genes: (1590_._603_._peg_._480 or 1590_._603_._peg_._481) and (1590_._603_._peg_._480 or 1590_._603_._peg_._481)

2. 5-amino-6-(D-ribitylamino)uracil butanedionetransferase, EC 2.5.1.78
   4--1-D-Ribitylamino-5-aminouracil + 3-4-dihydroxy-2-butanone4-phosphate <=> 2 H2O + Phosphate + H+ + 6-7-Dimethyl-8--1-D-ribityllumazine  (cytosol)
   Genes: 1590_._603_._peg_._482

3. 6,7-Dimethyl-8-(1-D-ribityl)lumazine:6,7-dimethyl-8-(1-D-ribityl)lumazine 2,3-butanediyltransferase, EC 2.5.1.9
   H+ + 2 6-7-Dimethyl-8--1-D-ribityllumazine => Riboflavin + 4--1-D-Ribitylamino-5-aminouracil  (cytosol)
   Genes: 1590_._603_._peg_._479

4. ATP:riboflavin 5'-phosphotransferase, EC 2.7.1.26
   ATP + Riboflavin <=> ADP + FMN + H+  (cytosol)
   Genes: (1590_._603_._peg_._2092 or 1590_._603_._peg_._43) and (1590_._603_._peg_._2092 or 1590_._603_._peg_._43)

5. ATP:FMN adenylyltransferase, EC 2.7.7.2
   ATP + FMN => PPi + FAD  (cytosol)
   Genes: (1590_._603_._peg_._2092 or 1590_._603_._peg_._43) and (1590_._603_._peg_._2092 or 1590_._603_._peg_._43)

6. GTP 7,8-8,9-dihydrolase (diphosphate-forming), EC 3.5.4.25
   3 H2O + GTP => PPi + Formate + 3 H+ + 2,5-Diamino-6-(5'-phosphoribosylamino)-4-pyrimidineone  (cytosol)
   Genes: 1590_._603_._peg_._480 or 1590_._603_._peg_._481

7. 2,5-Diamino-6-hydroxy-4-(5-phosphoribosylamino)-pyrimidine 2-aminohydrolase, EC 3.5.4.26
   H2O + H+ + 2,5-Diamino-6-(5'-phosphoribosylamino)-4-pyrimidineone => NH3 + 5-Amino-6--5-phosphoribosylaminouracil  (cytosol)
   Genes: 1590_._603_._peg_._478 and 1590_._603_._peg_._478

8. 5-amino-6-(5-phosphoribitylamino)uracil:NADP+ 1'-oxidoreductase, EC 1.1.1.193
   NADP + 5-Amino-6--5-phosphoribitylaminouracil <=> NADPH + H+ + 5-Amino-6--5-phosphoribosylaminouracil  (cytosol)
   Genes: 1590_._603_._peg_._478 or 1590_._603_._peg_._478

Genes: 1590_._603_._peg_._480, 1590_._603_._peg_._481, 1590_._603_._peg_._2092, 1590_._603_._peg_._43, 1590_._603_._peg_._482, 1590_._603_._peg_._479, 1590_._603_._peg_._478

Subsystem: Riboflavin metabolism